One subsystem of The Consensus Genome-Scale Metabolic Model of Yeast (hongzhonglu/digital_cell_course), a genome-scale metabolic model of Saccharomyces cerevisiae S288C: 39 reactions and 14 genes.

- glycogen [cytoplasm] -> glycogen [vacuole]. glycogen vacuolar 'transport' via autophagy, no gene assigned. PMID 11486014.
- H+ [vacuole] + L-asparagine [cytoplasm] -> H+ [cytoplasm] + L-asparagine [vacuole]. L-asparagine transport, encoded by AVT1 [YJR001W]. PMID 11274162.
- H+ [vacuole] + L-aspartate [vacuole] -> H+ [cytoplasm] + L-aspartate [cytoplasm]. L-aspartate transport, encoded by AVT6 [YER119C]. PMID 11274162.
- H+ [vacuole] + L-cystine [vacuole] -> H+ [cytoplasm] + L-cystine [cytoplasm]. L-cystine transport, encoded by ERS1 [YCR075C]. PMID 11689434.
- H+ [vacuole] + L-glutamate [vacuole] -> H+ [cytoplasm] + L-glutamate [cytoplasm]. L-glutamate transport, encoded by AVT6 [YER119C]. PMID 11274162.
- H+ [vacuole] + L-glutamine [cytoplasm] -> H+ [cytoplasm] + L-glutamine [vacuole]. L-glutamine transport, encoded by AVT1 [YJR001W]. PMID 11274162.
- H+ [vacuole] + L-isoleucine [cytoplasm] -> H+ [cytoplasm] + L-isoleucine [vacuole]. L-isoleucine transport, encoded by AVT1 [YJR001W]. PMID 11274162.
- H+ [vacuole] + L-leucine [cytoplasm] -> H+ [cytoplasm] + L-leucine [vacuole]. L-leucine transport, vacuoluar, encoded by AVT1 [YJR001W]. PMID 11274162.
- H+ [vacuole] + L-tyrosine [cytoplasm] -> H+ [cytoplasm] + L-tyrosine [vacuole]. L-tyrosine transport, encoded by VBA2 [YBR293W] or AVT1 [YJR001W]. PMID 15572352.
- H+ [vacuole] + spermine [cytoplasm] <-> H+ [cytoplasm] + spermine [vacuole]. spermine transport, encoded by TPO2 [YGR138C] or TPO1 [YLL028W] or TPO4 [YOR273C] or TPO3 [YPR156C]. PMID 11171066.
- H+ [cytoplasm] <-> H+ [vacuole]. H+ diffusion, no gene assigned.
- trehalose [cytoplasm] <-> trehalose [vacuole]. trehalose vacuolar transport, no gene assigned.
- H2O [cytoplasm] <-> H2O [vacuole]. water diffusion, no gene assigned.
- sodium [vacuole] + potassium [vacuole] + chloride [vacuole] <-> potassium [cytoplasm] + sodium [cytoplasm] + chloride [cytoplasm]. Vacuolar cation-chloride cotransporter 1 (Vacuolar homolog of CCC family protein 1) (EC 3.6.3.7), encoded by VHC1 [YBR235W]. added after new annotation (PR #142)
- H+ [cytoplasm] + Ala-Glu [cytoplasm] <-> H+ [vacuole] + Ala-Glu [vacuole]. L-alanyl-L-glutamate transport in via proton symport, no gene assigned. added after the Biolog update (PR #149); rhea:35131;Ala-Glu_N Source
- H+ [cytoplasm] + Ala-Thr [cytoplasm] <-> H+ [vacuole] + Ala-Thr [vacuole]. Ala-Thr transport via proton symport, no gene assigned. added after the Biolog update (PR #149); Ala-Thr_N Source
- H+ [cytoplasm] + Gly-Met [cytoplasm] <-> H+ [vacuole] + Gly-Met [vacuole]. Gly-Met transport via proton symport, no gene assigned. added after the Biolog update (PR #149); seed:rxn12552;Gly-Met_N Source
- H+ [cytoplasm] + Gly-Gln [cytoplasm] <-> H+ [vacuole] + Gly-Gln [vacuole]. Gly-Gln transport via proton symport, no gene assigned. added after the Biolog update (PR #149); seed:rxn12555;Gly-Gln_N Source
- H+ [cytoplasm] + Ala-Gln [cytoplasm] <-> H+ [vacuole] + Ala-Gln [vacuole]. Ala-Gln transport via proton symport, no gene assigned. added after the Biolog update (PR #149); seed:rxn12568;Ala-Gln_N Source
- H+ [cytoplasm] + Ala-His [cytoplasm] <-> H+ [vacuole] + Ala-His [vacuole]. Ala-His transport via proton symport, no gene assigned. added after the Biolog update (PR #149); seed:rxn12594;Ala-His_N Source
- H+ [cytoplasm] + Ala-Asp [cytoplasm] <-> H+ [vacuole] + Ala-Asp [vacuole]. ala-L-asp-L transport via proton symport, no gene assigned. added after the Biolog update (PR #149); seed:rxn12628;Ala-Asp_N Source
- H+ [cytoplasm] + Gly-Glu [cytoplasm] <-> H+ [vacuole] + Gly-Glu [vacuole]. Gly-Glu transport via proton symport (cytosol to vacuole), no gene assigned. added after the Biolog update (PR #149); Gly-Glu_N Source
- L-methionine [cytoplasm] <-> L-methionine [vacuole]. L-methionine transport, vacuoluar, no gene assigned. added after the Biolog update (PR #149); L-methionine_N Source
- L-threonine [cytoplasm] <-> L-threonine [vacuole]. L-threonine transport, vacuoluar, no gene assigned. added after the Biolog update (PR #149); L-threonine_N Source
- H+ [cytoplasm] + Met-Ala [cytoplasm] <-> H+ [vacuole] + Met-Ala [vacuole]. Met-Ala transport via proton symport (cytosol to vacuole), no gene assigned. added after the Biolog update (PR #149); Met-Ala_N Source
- H+ [cytoplasm] + Ala-Leu [cytoplasm] <-> H+ [vacuole] + Ala-Leu [vacuole]. Ala-Leu transport via proton symport (cytosol to vacuole), no gene assigned. added after the Biolog update (PR #149); Ala-Leu_N Source
- H+ [cytoplasm] + Ala-Gly [cytoplasm] <-> H+ [vacuole] + Ala-Gly [vacuole]. L-alanylglycine transport via proton antiport, no gene assigned. added after the Biolog update (PR #149); seed:rxn12625;Ala-Gly_N Source
- H+ [cytoplasm] + Gly-Asn [cytoplasm] <-> H+ [vacuole] + Gly-Asn [vacuole]. Gly-Asn transport via proton symport, no gene assigned. added after the Biolog update (PR #149); Gly-Asn_N Source
- H+ [cytoplasm] + L-alanine [cytoplasm] <-> H+ [vacuole] + L-alanine [vacuole]. L-alanine transport in via proton symport, no gene assigned. added after the Biolog update (PR #149); rhea:29443;L-alanine_N Source
- H+ [cytoplasm] + L-glycine [cytoplasm] <-> H+ [vacuole] + L-glycine [vacuole]. Glycine transport (vacuole), no gene assigned. added after the Biolog update (PR #149); rhea:28899;L-glycine_N Source
- ATP [cytoplasm] + ADP [vacuole] <-> ADP [cytoplasm] + ATP [vacuole]. ATP transport (EC 2.7.4.6), no gene assigned. added after Gapfilling (PR #185); rhea:34999; unknown transporter
- D-mannose 6-phosphate [cytoplasm] <-> D-mannose 6-phosphate [vacuole]. D-mannose 6-phosphate transport, no gene assigned. added after Gapfilling (PR #185); seed:rxn08880; unknown transporter
- H+ [vacuole] + polyphosphate [vacuole] <-> H+ [cytoplasm] + polyphosphate [cytoplasm]. polyphosphate transport, v-c, no gene assigned. Volatile esters and polyphosphate curation (PR #337)
- H+ [vacuole] + L-arginine [cytoplasm] -> H+ [cytoplasm] + L-arginine [vacuole]. L-arganine transport, encoded by YPQ1 [YOL092W] or VBA2 [YBR293W]. PMID 15572352.
- L-arginine [vacuole] <-> L-arginine [cytoplasm]. Probable vacuolar amino acid transporter YPQ3 (PQ-loop repeat-containing protein 3) (Protein RTC2) (Restriction of telomere capping protein 2), encoded by RTC2 [YBR147W] or YPQ2 [YDR352W]. added after new annotation (PR #142)
- H+ [vacuole] + L-histidine [cytoplasm] -> H+ [cytoplasm] + L-histidine [vacuole]. L-histidine transport, vacuolar, encoded by YPQ1 [YOL092W] or VBA2 [YBR293W] or VBA3 [YCL069W] or VBA1 [YMR088C]. PMID 15572352.
- L-histidine [vacuole] <-> L-histidine [cytoplasm]. Probable vacuolar amino acid transporter YPQ3 (PQ-loop repeat-containing protein 3) (Protein RTC2) (Restriction of telomere capping protein 2), encoded by RTC2 [YBR147W] or YPQ2 [YDR352W]. added after new annotation (PR #142)
- H+ [vacuole] + L-lysine [cytoplasm] -> H+ [cytoplasm] + L-lysine [vacuole]. L-lysine transport, encoded by YPQ1 [YOL092W] or VBA2 [YBR293W] or VBA3 [YCL069W] or VBA1 [YMR088C]. PMID 15572352.
- L-lysine [vacuole] <-> L-lysine [cytoplasm]. Probable vacuolar amino acid transporter YPQ3 (PQ-loop repeat-containing protein 3) (Protein RTC2) (Restriction of telomere capping protein 2), encoded by RTC2 [YBR147W] or YPQ2 [YDR352W]. added after new annotation (PR #142)

Subsystem: Transport [c, v]